Biotin metabolism in Tetrapisispora phaffii (strain ATCC 24235 / CBS 4417 / NBRC 1672 / NRRL Y-8282 / UCD 70-5)
Subsystem of Path2Models BMID000000142237, a genome-scale metabolic model of Tetrapisispora phaffii (strain ATCC 24235 / CBS 4417 / NBRC 1672 / NRRL Y-8282 / UCD 70-5). It holds 4 reactions and 2 genes.
The model assigns no subsystems; reactions are grouped by the KEGG pathway of their KEGG reaction, so a group may be only a fragment of its pathway. Arrows are two-way because the pipeline did not curate directions.

1. biotin:CoA ligase (AMP-forming), EC 6.2.1.11, 6.3.4.10, 6.3.4.11, 6.3.4.15, 6.3.4.9
   H(+) + ATP + biotin <-> diphosphate(3-) + biotinyl-5'-AMP  (intracellular)
   Genes: BPL1 [TPHA_0A03060]

2. Biotinyl-5'-AMP:apo-[carboxylase] ligase (AMP-forming), EC 6.3.4.10, 6.3.4.11, 6.3.4.15, 6.3.4.9
   H(+) + AMP + Holo-[carboxylase] <-> biotinyl-5'-AMP + Apo-[carboxylase]  (intracellular)
   Genes: BPL1 [TPHA_0A03060]

3. glutaryl-[acp]-methyl-ester:malonyl-[acyl-carrier protein] C-acyltransferase (decarboxylating), EC 2.3.1.179, 2.3.1.41
   CO(2) + holo-[acyl-carrier protein] + 3-Ketopimeloyl-[acp] methyl ester <-> carboxyacetyl-[acyl-carrier protein] + Glutaryl-[acp] methyl ester  (intracellular)
   Genes: CEM1 [TPHA_0J00850]

4. malonyl-[acyl-carrier protein]-methyl-ester:malonyl-[acyl-carrier protein] C-acyltransferase, EC 2.3.1.179, 2.3.1.41
   CO(2) + holo-[acyl-carrier protein] + 3-Ketoglutaryl-[acp] methyl ester <-> carboxyacetyl-[acyl-carrier protein] + Malonyl-[acp] methyl ester  (intracellular)
   Genes: CEM1 [TPHA_0J00850]

Genes: BPL1, CEM1